Pathway: Metabolic pathways - Alicyclobacillus dauci (part 6 of 7)
KEGG pathway adau01100
Organism: Alicyclobacillus dauci (Prokaryotes > Bacteria > Bacilli > Alicyclobacillus)
Genes are placed on KEGG's reference pathway by orthology. The organism may not use every step.

[Further reactions]
Tetrahydrofolate <=> 10-Formyltetrahydrofolate. 10-Formyltetrahydrofolate + H2O <=> Formate + Tetrahydrofolate (R00944, EC 3.5.1.10). Catalysed by formyltetrahydrofolate deformylase: purU (NZD86_04775).
Tetrahydrofolate <=> 10-Formyltetrahydrofolate. L-Methionyl-tRNA + 10-Formyltetrahydrofolate <=> Tetrahydrofolate + N-Formylmethionyl-tRNA (R03940, EC 2.1.2.9). Catalysed by methionyl-tRNA formyltransferase: fmt (NZD86_14495).
Tetrahydrofolate <=> 5,10-Methenyltetrahydrofolate. 5'-Phosphoribosylglycinamide + 5,10-Methenyltetrahydrofolate + H2O <=> 5'-Phosphoribosyl-N-formylglycinamide + Tetrahydrofolate (R04326, EC 2.1.2.2). Catalysed by phosphoribosylglycinamide formyltransferase 1: purN.
Folate <=> Tetrahydrofolate. Tetrahydrofolate + 2 NADP+ <=> Folate + 2 NADPH + 2 H+ (R00940, EC 1.5.1.3). Catalysed by dihydrofolate reductase: NZD86_18195.
Dihydrofolate <=> Folate. Dihydrofolate + NADP+ <=> Folate + NADPH + H+ (R02236, EC 1.5.1.3). Catalysed by dihydrofolate reductase: NZD86_18195.
L-Methionine <=> Methanethiol. O-Acetyl-L-homoserine + Methanethiol <=> L-Methionine + Acetate (R00651, EC 2.5.1.49). Catalysed by O-acetylhomoserine (thiol)-lyase: NZD86_13085.
Thiosulfate <=> Sulfite. Thiosulfate + Cyanide ion <=> Sulfite + Thiocyanate (R01931, EC 2.8.1.1). Catalysed by thiosulfate/3-mercaptopyruvate sulfurtransferase: NZD86_10860, NZD86_16565.
P1,P4-Bis(5'-adenosyl)tetraphosphate <=> ADP. P1,P4-Bis(5'-adenosyl)tetraphosphate + H2O <=> 2 ADP (R00125, EC 3.6.1.41). Catalysed by bis(5'-nucleosyl)-tetraphosphatase (symmetrical): yqeK (NZD86_08570).
Adenosine <=> Adenine. Adenosine + Orthophosphate <=> Adenine + alpha-D-Ribose 1-phosphate (R01561, EC 2.4.2.1). Catalysed by purine-nucleoside phosphorylase: deoD.
AMP <=> Adenine. AMP + Diphosphate <=> Adenine + 5-Phospho-alpha-D-ribose 1-diphosphate (R00190, EC 2.4.2.7). Catalysed by adenine phosphoribosyltransferase: NZD86_08145.
dATP <=> dADP. dATP + Pyruvate <=> dADP + Phosphoenolpyruvate (R01138, EC 2.7.1.40). Catalysed by pyruvate kinase: pyk.
dADP <=> dAMP. ATP + dAMP <=> ADP + dADP (R01547, EC 2.7.4.3). Catalysed by adenylate kinase: NZD86_02400.
dAMP <=> Deoxyadenosine. dAMP + H2O <=> Deoxyadenosine + Orthophosphate (R02088, EC 3.1.3.5). Catalysed by 5'/3'-nucleotidase: surE.
Deoxyadenosine <=> Adenine. Deoxyadenosine + Orthophosphate <=> Adenine + 2-Deoxy-D-ribose 1-phosphate (R02557, EC 2.4.2.1). Catalysed by purine-nucleoside phosphorylase: deoD.
Dimethyl sulfone <=> Methanesulfonic acid. Dimethyl sulfone + 2 Reduced FMN + 2 Oxygen <=> Methanesulfonic acid + Formaldehyde + 2 FMN + 2 H2O (R10203, EC 1.14.14.35). Catalysed by dimethylsulfone monooxygenase: NZD86_10200.
Methanesulfonic acid <=> Sulfite. Methanesulfonic acid + Reduced FMN + Oxygen <=> FMN + Sulfite + H2O + Formaldehyde (R10206, EC 1.14.14.34, 1.14.14.5). Catalysed by FMN reductase: NZD86_07525.
L-Methionine <=> L-Methionine S-oxide. L-Methionine + Thioredoxin disulfide + H2O <=> L-Methionine S-oxide + Thioredoxin (R02025, EC 1.8.4.14). Catalysed by L-methionine (R)-S-oxide reductase: NZD86_15900.
Cob(I)yrinate a,c diamide <=> Adenosyl cobyrinate a,c diamide. Cob(I)yrinate a,c diamide + ATP <=> Adenosyl cobyrinate a,c diamide + Triphosphate (R05220, EC 2.5.1.17). Catalysed by cob(I)alamin adenosyltransferase: NZD86_09635, NZD86_10315.
1-(5'-Phosphoribosyl)-5-amino-4-imidazolecarboxamide <=> 5-Amino-4-imidazolecarboxyamide. 1-(5'-Phosphoribosyl)-5-amino-4-imidazolecarboxamide + Diphosphate <=> 5-Amino-4-imidazolecarboxyamide + 5-Phospho-alpha-D-ribose 1-diphosphate (R04378, EC 2.4.2.7). Catalysed by adenine phosphoribosyltransferase: NZD86_08145.
Hypoxanthine <=> Deoxyinosine. Deoxyinosine + Orthophosphate <=> Hypoxanthine + 2-Deoxy-D-ribose 1-phosphate (R02748, EC 2.4.2.1). Catalysed by purine-nucleoside phosphorylase: deoD.
IMP <=> Hypoxanthine. IMP + Diphosphate <=> Hypoxanthine + 5-Phospho-alpha-D-ribose 1-diphosphate (R01132, EC 2.4.2.8). Catalysed by hypoxanthine phosphoribosyltransferase: hpt.
Dimethylallyl diphosphate <=> tRNA containing 6-isopentenyladenosine. Dimethylallyl diphosphate + tRNA adenine <=> Diphosphate + tRNA containing 6-isopentenyladenosine (R01122, EC 2.5.1.75). Catalysed by tRNA dimethylallyltransferase: miaA (NZD86_13540).
3-Methyl-2-oxobutanoic acid <=> L-Valine. L-Valine + H2O + NAD+ <=> 3-Methyl-2-oxobutanoic acid + Ammonia + NADH + H+ (R01434, EC 1.4.1.9). Catalysed by leucine dehydrogenase: NZD86_11475.
(S)-3-Methyl-2-oxopentanoic acid <=> L-Isoleucine. L-Isoleucine + NAD+ + H2O <=> (S)-3-Methyl-2-oxopentanoic acid + Ammonia + NADH + H+ (R02196, EC 1.4.1.9). Catalysed by leucine dehydrogenase: NZD86_11475.
alpha-D-Glucose <=> D-Fructose (R00878, EC 5.3.1.5). Catalysed by xylose isomerase: xylA (NZD86_13150).
D-Fructose <=> D-Fructose 6-phosphate. ATP + D-Fructose <=> ADP + D-Fructose 6-phosphate (R00760, EC 2.7.1.4). Catalysed by fructokinase: NZD86_06755.
D-Fructose 1-phosphate <=> Glycerone phosphate. D-Fructose 1-phosphate <=> Glycerone phosphate + D-Glyceraldehyde (R02568, EC 4.1.2.13). Catalysed by fructose-bisphosphate aldolase, class II: NZD86_07850; fructose-bisphosphate aldolase, class I: NZD86_07955.
D-Mannose <=> D-Mannose 6-phosphate. Protein N(pi)-phospho-L-histidine + D-Mannose <=> Protein histidine + D-Mannose 6-phosphate (R02630, EC 2.7.1.191). Catalysed by mannose PTS system EIIC component: NZD86_17475.
beta-D-Glucose <=> beta-D-Glucose 6-phosphate. ATP + beta-D-Glucose <=> ADP + beta-D-Glucose 6-phosphate (R01600, EC 2.7.1.2). Catalysed by glucokinase: NZD86_01610, NZD86_06670, NZD86_10600.
alpha-D-Glucose 6-phosphate <=> alpha-D-Glucose. Protein N(pi)-phospho-L-histidine + D-Glucose <=> Protein histidine + alpha-D-Glucose 6-phosphate (R02738, EC 2.7.1.199). Catalysed by sugar PTS system EIIA component: NZD86_15275, NZD86_17680.
CTP <=> CMP. CTP + H2O <=> CMP + Diphosphate (R00515, EC 3.6.1.-). Catalysed by nucleoside triphosphate pyrophosphatase: NZD86_16905.
CMP <=> Cytidine. CMP + H2O <=> Cytidine + Orthophosphate (R00511, EC 3.1.3.5). Catalysed by 5'/3'-nucleotidase: surE.
Cytidine <=> Uridine. Cytidine + H2O <=> Uridine + Ammonia (R01878, EC 3.5.4.5). Catalysed by cytidine deaminase: NZD86_16650, cdd (NZD86_19540).
CMP <=> Cytidine. ATP + Cytidine <=> ADP + CMP (R00513, EC 2.7.1.48). Catalysed by uridine kinase: udk (NZD86_22590).
CMP <=> Cytidine. UTP + Cytidine <=> UDP + CMP (R00516). Catalysed by uridine kinase: udk.
CMP <=> Cytidine. GTP + Cytidine <=> GDP + CMP (R00517, EC 2.7.1.48). Catalysed by uridine kinase: udk.
CMP <=> Cytidine. dATP + Cytidine <=> dADP + CMP (R01548). Catalysed by uridine kinase: udk.
CMP <=> Cytidine. dGTP + Cytidine <=> dGDP + CMP (R02091). Catalysed by uridine kinase: udk.
CMP <=> Cytidine. dCTP + Cytidine <=> dCDP + CMP (R02371). Catalysed by uridine kinase: udk.
CMP <=> Cytidine. dUTP + Cytidine <=> dUDP + CMP (R02372). Catalysed by uridine kinase: udk.
CDP <=> CMP. ATP + CMP <=> ADP + CDP (R00512, EC 2.7.4.25). Catalysed by CMP/dCMP kinase: cmk (NZD86_12215).
dUDP <=> dUMP. ATP + dUMP <=> ADP + dUDP (R02098, EC 2.7.4.9). Catalysed by dTMP kinase: tmk.
dUMP <=> dCMP. dCMP + H2O <=> dUMP + Ammonia (R01663, EC 3.5.4.12). Catalysed by dCMP deaminase: NZD86_02015.
Glutaryl-CoA <=> Glutaconyl-1-CoA. Glutaryl-CoA + Acceptor <=> Glutaconyl-1-CoA + Reduced acceptor (R05579, EC 1.3.99.32). Catalysed by glutaryl-CoA dehydrogenase (non-decarboxylating): NZD86_12865.
L-Serine <=> Dehydroalanine. L-Serine <=> Dehydroalanine + H2O (R00590, EC 4.3.1.17). Catalysed by L-serine dehydratase: sdaAB, sdaAA.
L-Serine <=> 5,10-Methylenetetrahydromethanopterin. L-Serine + 5,6,7,8-Tetrahydromethanopterin <=> 5,10-Methylenetetrahydromethanopterin + Glycine + H2O (R09099, EC 2.1.2.1). Catalysed by glycine hydroxymethyltransferase: NZD86_22340.
Uroporphyrinogen I <=> Coproporphyrinogen I. Uroporphyrinogen I <=> Coproporphyrinogen I + 4 CO2 (R04972, EC 4.1.1.37). Catalysed by uroporphyrinogen decarboxylase: hemE.
Heme <=> Heme O. Heme + H2O + trans,trans-Farnesyl diphosphate <=> Heme O + Diphosphate (R07411, EC 2.5.1.141). Catalysed by heme o synthase: cyoE (NZD86_16860).
Hydroxyproline <=> L-1-Pyrroline-3-hydroxy-5-carboxylate. Hydroxyproline + NAD+ <=> L-1-Pyrroline-3-hydroxy-5-carboxylate + NADH + H+ (R03291, EC 1.5.1.2). Catalysed by pyrroline-5-carboxylate reductase: proC.
Hydroxyproline <=> L-1-Pyrroline-3-hydroxy-5-carboxylate. Hydroxyproline + NADP+ <=> L-1-Pyrroline-3-hydroxy-5-carboxylate + NADPH + H+ (R03293, EC 1.5.1.2). Catalysed by pyrroline-5-carboxylate reductase: proC.
alpha-D-Ribose 1-phosphate <=> D-Ribose 5-phosphate (R01057, EC 5.4.2.2, 5.4.2.7). Catalysed by phosphoglucomutase: NZD86_03930; phosphopentomutase: NZD86_11545.
UMP <=> UTP. UTP + H2O <=> UMP + Diphosphate (R00662, EC 3.6.1.-). Catalysed by nucleoside triphosphate pyrophosphatase: NZD86_16905.
UMP <=> Uridine. UMP + H2O <=> Uridine + Orthophosphate (R00963, EC 3.1.3.5). Catalysed by 5'/3'-nucleotidase: surE.
UMP <=> Uracil. UMP + Diphosphate <=> Uracil + 5-Phospho-alpha-D-ribose 1-diphosphate (R00966, EC 2.4.2.9). Catalysed by uracil phosphoribosyltransferase: upp (NZD86_22330); pyrimidine operon attenuation protein / uracil phosphoribosyltransferase: pyrR (NZD86_14580).
UMP <=> Uridine. UTP + Uridine <=> UDP + UMP (R00967). Catalysed by uridine kinase: udk.
UMP <=> Uridine. GTP + Uridine <=> GDP + UMP (R00968, EC 2.7.1.48). Catalysed by uridine kinase: udk.
UMP <=> Uridine. ITP + Uridine <=> IDP + UMP (R00970). Catalysed by uridine kinase: udk.
UMP <=> Uridine. dGTP + Uridine <=> dGDP + UMP (R01880). Catalysed by uridine kinase: udk.
UMP <=> Uridine. dTTP + Uridine <=> dTDP + UMP (R02097). Catalysed by uridine kinase: udk.
UMP <=> Uridine. dCTP + Uridine <=> dCDP + UMP (R02327). Catalysed by uridine kinase: udk.
UMP <=> Uridine. dUTP + Uridine <=> dUDP + UMP (R02332). Catalysed by uridine kinase: udk.
Thiamin diphosphate <=> Thiamin monophosphate. Thiamin diphosphate + H2O <=> Thiamin monophosphate + Orthophosphate (R00615, EC 3.6.1.-). Catalysed by ribosome biogenesis GTPase / thiamine phosphate phosphatase: rsgA.
Thiamin diphosphate <=> Thiamin triphosphate. Thiamin diphosphate + ADP <=> Thiamin triphosphate + AMP (R11319, EC 2.7.4.3). Catalysed by adenylate kinase: NZD86_02400.
1-Phosphatidyl-D-myo-inositol <=> Inositol 1-phosphate. 1-Phosphatidyl-D-myo-inositol + H2O <=> Inositol 1-phosphate + 1,2-Diacyl-sn-glycerol (R03332, EC 3.1.4.3). Catalysed by phospholipase C: NZD86_11010.
Inositol 1-phosphate <=> myo-Inositol. Inositol 1-phosphate + H2O <=> myo-Inositol + Orthophosphate (R01185, EC 3.1.3.25). Catalysed by myo-inositol-1(or 4)-monophosphatase: NZD86_17825.
Links Menaquinol and Menaquinone. 2 Menaquinol + Oxygen + n H+ <=> 2 Menaquinone + 2 H2O + n H+ (R09492, EC 7.1.1.5). Catalysed by cytochrome aa3-600 menaquinol oxidase subunit II: NZD86_20270; cytochrome aa3-600 menaquinol oxidase subunit I: qoxB (NZD86_20265); cytochrome aa3-600 menaquinol oxidase subunit III: qoxC (NZD86_20260); cytochrome aa3-600 menaquinol oxidase subunit IV: qoxD (NZD86_20255).
Menaquinone <=> Menaquinol. Menaquinone + H+ + NADH <=> Menaquinol + NAD+ (R02964, EC 1.6.5.2). Catalysed by NAD(P)H dehydrogenase (quinone): NZD86_23555; NAD(P)H dehydrogenase (quinone): wrbA (NZD86_03330), wrbA (NZD86_16930).
4-Hydroxybenzoate <=> 3,4-Dihydroxybenzoate. 4-Hydroxybenzoate + Oxygen + NADPH + H+ <=> 3,4-Dihydroxybenzoate + NADP+ + H2O (R01298, EC 1.14.13.2). Catalysed by p-hydroxybenzoate 3-monooxygenase: pobA (NZD86_06100).
2-Polyprenyl-6-methoxy-1,4-benzoquinone <=> 2-Polyprenyl-3-methyl-6-methoxy-1,4-benzoquinone. 2-Polyprenyl-6-methoxy-1,4-benzoquinone + S-Adenosyl-L-methionine <=> 2-Polyprenyl-3-methyl-6-methoxy-1,4-benzoquinone + S-Adenosyl-L-homocysteine (R08774). Catalysed by demethylmenaquinone methyltransferase / 2-methoxy-6-polyprenyl-1,4-benzoquinol methylase: NZD86_12285.
Links Ubiquinol and Ubiquinone. 2 Ubiquinol + Oxygen + 4 H+ <=> 2 Ubiquinone + 2 H2O + 4 H+ (R11325, EC 7.1.1.7). Catalysed by cytochrome bd ubiquinol oxidase subunit I: NZD86_03300; cytochrome bd ubiquinol oxidase subunit II: NZD86_03305.
meso-2,6-Diaminoheptanedioate <=> UDP-N-acetylmuramoyl-L-alanyl-gamma-D-glutamyl-meso-2,6-diaminopimelate. ATP + UDP-N-acetylmuramoyl-L-alanyl-D-glutamate + meso-2,6-Diaminoheptanedioate <=> ADP + Orthophosphate + UDP-N-acetylmuramoyl-L-alanyl-gamma-D-glutamyl-meso-2,6-diaminopimelate (R02788, EC 6.3.2.13). Catalysed by UDP-N-acetylmuramoyl-L-alanyl-D-glutamate--2,6-diaminopimelate ligase: NZD86_14710.
UDP-N-acetylmuramoyl-L-alanyl-gamma-D-glutamyl-meso-2,6-diaminopimelate <=> UDP-N-acetylmuramoyl-L-alanyl-D-glutamyl-6-carboxy-L-lysyl-D-alanyl-D-alanine. ATP + UDP-N-acetylmuramoyl-L-alanyl-gamma-D-glutamyl-meso-2,6-diaminopimelate + D-Alanyl-D-alanine <=> ADP + Orthophosphate + UDP-N-acetylmuramoyl-L-alanyl-D-glutamyl-6-carboxy-L-lysyl-D-alanyl-D-alanine (R04617, EC 6.3.2.10). Catalysed by UDP-N-acetylmuramoyl-tripeptide--D-alanyl-D-alanine ligase: NZD86_12610.
UDP-N-acetylmuramoyl-L-alanyl-D-glutamyl-6-carboxy-L-lysyl-D-alanyl-D-alanine <=> Undecaprenyl-diphospho-N-acetylmuramoyl-L-alanyl-D-glutamyl-meso-2,6-diaminopimeloyl-D-alanyl-D-alanine. UDP-N-acetylmuramoyl-L-alanyl-D-glutamyl-6-carboxy-L-lysyl-D-alanyl-D-alanine + di-trans,poly-cis-Undecaprenyl phosphate <=> UMP + Undecaprenyl-diphospho-N-acetylmuramoyl-L-alanyl-D-glutamyl-meso-2,6-diaminopimeloyl-D-alanyl-D-alanine (R05630, EC 2.7.8.13). Catalysed by phospho-N-acetylmuramoyl-pentapeptide-transferase: mraY (NZD86_14705).
Undecaprenyl-diphospho-N-acetylmuramoyl-L-alanyl-D-glutamyl-meso-2,6-diaminopimeloyl-D-alanyl-D-alanine <=> Undecaprenyl-diphospho-N-acetylmuramoyl-(N-acetylglucosamine)-L-alanyl-D-glutamyl-meso-2,6-diaminopimeloyl-D-alanyl-D-alanine. Undecaprenyl-diphospho-N-acetylmuramoyl-L-alanyl-D-glutamyl-meso-2,6-diaminopimeloyl-D-alanyl-D-alanine + UDP-N-acetyl-alpha-D-glucosamine <=> Undecaprenyl-diphospho-N-acetylmuramoyl-(N-acetylglucosamine)-L-alanyl-D-glutamyl-meso-2,6-diaminopimeloyl-D-alanyl-D-alanine + UDP (R05032, EC 2.4.1.227). Catalysed by UDP-N-acetylglucosamine--N-acetylmuramyl-(pentapeptide) pyrophosphoryl-undecaprenol N-acetylglucosamine transferase: murG (NZD86_14690).
alpha,alpha'-Trehalose 6-phosphate <=> D-Glucose. H2O + alpha,alpha'-Trehalose 6-phosphate <=> D-Glucose + D-Glucose 6-phosphate (R00837, EC 3.2.1.93). Catalysed by trehalose-6-phosphate hydrolase: treC (NZD86_15265).
Cellobiose <=> D-Glucose. Cellobiose + H2O <=> 2 D-Glucose (R00306, EC 3.2.1.21). Catalysed by beta-glucosidase: NZD86_13165; beta-glucosidase: NZD86_03595.
Cellodextrin <=> Cellobiose. Cellodextrin + (n-2) H2O <=> (n-2) D-Glucose + Cellobiose (R02887, EC 3.2.1.21). Catalysed by beta-glucosidase: NZD86_13165; beta-glucosidase: NZD86_03595.
beta-D-Glucoside <=> D-Glucose. beta-D-Glucoside + H2O <=> D-Glucose + ROH (R03527, EC 3.2.1.21). Catalysed by beta-glucosidase: NZD86_13165; beta-glucosidase: NZD86_03595.
D-Glucuronolactone <=> D-Glucarate. D-Glucuronolactone + NAD+ + 2 H2O <=> D-Glucarate + NADH + H+ (R02957, EC 1.2.1.3). Catalysed by aldehyde dehydrogenase (NAD+): NZD86_05825, NZD86_06205.
2,5-Dioxopentanoate <=> 2-Oxoglutarate. 2,5-Dioxopentanoate + NAD+ + H2O <=> 2-Oxoglutarate + NADH + H+ (R11768, EC 1.2.1.-). Catalysed by alpha-ketoglutaric semialdehyde dehydrogenase: NZD86_21580.
L-Xylulose <=> L-Xylulose 1-phosphate. ATP + L-Xylulose <=> ADP + L-Xylulose 1-phosphate (R01902, EC 2.7.1.5). Catalysed by rhamnulokinase: NZD86_10480.
O-Succinyl-L-homoserine <=> 2-Oxobutanoate. O-Succinyl-L-homoserine + H2O <=> 2-Oxobutanoate + Succinate + Ammonia (R00999, EC 2.5.1.48). Catalysed by cystathionine gamma-synthase: NZD86_16910.
O-Succinyl-L-homoserine <=> L-Homocysteine. O-Succinyl-L-homoserine + Hydrogen sulfide <=> L-Homocysteine + Succinate (R01288, EC 2.5.1.48). Catalysed by cystathionine gamma-synthase: NZD86_16910.
Indole-3-acetaldehyde <=> Indole-3-acetate. Indole-3-acetaldehyde + NAD+ + H2O <=> Indole-3-acetate + NADH + H+ (R02678, EC 1.2.1.3). Catalysed by aldehyde dehydrogenase (NAD+): NZD86_05825, NZD86_06205.
(Indol-3-yl)acetamide <=> Indole-3-acetate. (Indol-3-yl)acetamide + H2O <=> Indole-3-acetate + Ammonia (R03096, EC 3.5.1.4). Catalysed by amidase: NZD86_09550, NZD86_16925.
L-Formylkynurenine <=> Formylanthranilate. L-Formylkynurenine + H2O <=> Formylanthranilate + L-Alanine (R03936, EC 3.7.1.3). Catalysed by kynureninase: kynU.
Formylanthranilate <=> Anthranilate. Formylanthranilate + H2O <=> Formate + Anthranilate (R00988, EC 3.5.1.9). Catalysed by arylformamidase: NZD86_04170.
Anthranilate <=> L-Kynurenine. L-Kynurenine + H2O <=> Anthranilate + L-Alanine (R00987, EC 3.7.1.3). Catalysed by kynureninase: kynU.
3-Hydroxyanthranilate <=> Cinnavalininate. 2 3-Hydroxyanthranilate + 4 Oxygen <=> Cinnavalininate + 2 Superoxide + 2 Hydrogen peroxide + 2 H+ (R02670, EC 1.11.1.6). Catalysed by catalase: NZD86_17840.
Nicotinate D-ribonucleotide <=> Nicotinate. Nicotinate D-ribonucleotide + Diphosphate + ADP + Orthophosphate <=> Nicotinate + 5-Phospho-alpha-D-ribose 1-diphosphate + ATP + H2O + H+ (R01724, EC 6.3.4.21). Catalysed by nicotinate phosphoribosyltransferase: NZD86_16230.
Nicotinate D-ribonucleotide <=> Nicotinate D-ribonucleoside. Nicotinate D-ribonucleotide + H2O <=> Nicotinate D-ribonucleoside + Orthophosphate (R03346, EC 3.1.3.5). Catalysed by 5'/3'-nucleotidase: surE.
Nicotinate D-ribonucleoside <=> Nicotinate. Nicotinate D-ribonucleoside + Orthophosphate <=> Nicotinate + alpha-D-Ribose 1-phosphate + H+ (R02295, EC 2.4.2.1). Catalysed by purine-nucleoside phosphorylase: deoD.
NAD+ <=> NADP+. ATP + NAD+ <=> ADP + NADP+ (R00104, EC 2.7.1.23). Catalysed by NAD+ kinase: NZD86_11310.
dGDP <=> dGTP. dGTP + Pyruvate <=> dGDP + Phosphoenolpyruvate (R01858, EC 2.7.1.40). Catalysed by pyruvate kinase: pyk.
dGDP <=> dGMP. ATP + dGMP <=> ADP + dGDP (R02090, EC 2.7.4.8). Catalysed by guanylate kinase: gmk.
dCDP <=> dCMP. ATP + dCMP <=> ADP + dCDP (R01665, EC 2.7.4.25). Catalysed by CMP/dCMP kinase: cmk.
4-Methyl-2-oxopentanoate <=> L-Leucine. L-Leucine + H2O + NAD+ <=> 4-Methyl-2-oxopentanoate + Ammonia + NADH + H+ (R01088, EC 1.4.1.9). Catalysed by leucine dehydrogenase: NZD86_11475.
L-Alanine <=> Pyruvate. L-Alanine + NAD+ + H2O <=> Pyruvate + Ammonia + NADH + H+ (R00396, EC 1.4.1.1). Catalysed by alanine dehydrogenase: ald (NZD86_16330).
L-Alanine <=> L-Aspartate. L-Aspartate <=> L-Alanine + CO2 (R00397, EC 4.1.1.12). Catalysed by aspartate 4-decarboxylase: aspD.
Formate <=> CO2. Formate + NAD+ <=> H+ + CO2 + NADH (R00519, EC 1.17.1.9). Catalysed by formate dehydrogenase major subunit: fdhF (NZD86_15390), fdhF (NZD86_18875), fdhF (NZD86_23145).
4-Guanidinobutanamide <=> 4-Guanidinobutanoate. 4-Guanidinobutanamide + H2O <=> 4-Guanidinobutanoate + Ammonia (R03180, EC 3.5.1.4). Catalysed by amidase: NZD86_09550, NZD86_16925.
Indole <=> L-Tryptophan. L-Serine + Indole <=> L-Tryptophan + H2O (R00674, EC 4.2.1.20). Catalysed by tryptophan synthase alpha chain: trpA; tryptophan synthase beta chain: trpB.
O-Phospho-L-serine <=> L-Cysteine. O-Phospho-L-serine + Hydrogen sulfide <=> L-Cysteine + Orthophosphate (R07274, EC 2.5.1.47). Catalysed by cysteine synthase: cysK.
Thymidine <=> dTMP. ATP + Thymidine <=> ADP + dTMP (R01567, EC 2.7.1.21). Catalysed by thymidine kinase: NZD86_01410.
dTTP <=> dTMP. dTTP + H2O <=> dTMP + Diphosphate (R11323, EC 3.6.1.-). Catalysed by nucleoside triphosphate pyrophosphatase: NZD86_16905.
Thymidine <=> dTMP. dTMP + H2O <=> Thymidine + Orthophosphate (R01569, EC 3.1.3.5). Catalysed by 5'/3'-nucleotidase: surE.
7,8-Diaminononanoate <=> 8-Amino-7-(carboxyamino)nonanoate. 7,8-Diaminononanoate + CO2 <=> 8-Amino-7-(carboxyamino)nonanoate (R12933, EC 6.3.3.3). Catalysed by dethiobiotin synthetase: bioD.
3-Hydroxypimeloyl-CoA <=> 3-Oxopimeloyl-CoA. 3-Hydroxypimeloyl-CoA + NAD+ <=> 3-Oxopimeloyl-CoA + NADH + H+ (R05305, EC 1.1.1.35). Catalysed by 3-hydroxyacyl-CoA dehydrogenase: NZD86_16085.
3-Oxopimeloyl-CoA <=> Glutaryl-CoA. 3-Oxopimeloyl-CoA + CoA <=> Glutaryl-CoA + Acetyl-CoA (R05586, EC 2.3.1.16). Catalysed by acetyl-CoA acyltransferase: NZD86_18455, NZD86_04400, NZD86_16080.
Allantoate <=> (S)-Ureidoglycine. Allantoate + H2O <=> (S)-Ureidoglycine + Ammonia + CO2 (R02423, EC 3.5.3.9). Catalysed by allantoate deiminase: NZD86_00775.
HCO3- <=> CO2. HCO3- + H+ <=> CO2 + H2O (R10092, EC 4.2.1.1). Catalysed by carbonic anhydrase: NZD86_22840.
S-Adenosyl-L-homocysteine <=> S-Inosyl-L-homocysteine. S-Adenosyl-L-homocysteine + H2O <=> S-Inosyl-L-homocysteine + Ammonia (R00193, EC 3.5.4.28). Catalysed by 5-methylthioadenosine/S-adenosylhomocysteine deaminase: NZD86_12555.
4a-Hydroxytetrahydrobiopterin <=> Dihydrobiopterin. 4a-Hydroxytetrahydrobiopterin <=> Dihydrobiopterin + H2O (R04734, EC 4.2.1.96). Catalysed by 4a-hydroxytetrahydrobiopterin dehydratase: NZD86_01580.
Tetrahydrobiopterin <=> 7,8-Dihydrobiopterin. Tetrahydrobiopterin + NADP+ <=> 7,8-Dihydrobiopterin + NADPH + H+ (R11765, EC 1.5.1.3). Catalysed by dihydrofolate reductase: NZD86_18195.
Naringenin <=> Naringenin 7-O-beta-D-glucoside. Naringenin 7-O-beta-D-glucoside + H2O <=> Naringenin + beta-D-Glucose (R13081, EC 3.2.1.21). Catalysed by beta-glucosidase: NZD86_13165; beta-glucosidase: NZD86_03595.
(S)-3-Sulfolactate <=> 3-Sulfopyruvate. (S)-3-Sulfolactate + NAD+ <=> 3-Sulfopyruvate + NADH + H+ (R05693, EC 1.1.1.310). Catalysed by (S)-sulfolactate dehydrogenase: NZD86_03685.
(2R)-3-Sulfolactate <=> Pyruvate. (2R)-3-Sulfolactate <=> Pyruvate + HSO3- (R07633, EC 4.4.1.24). Catalysed by (2R)-sulfolactate sulfo-lyase subunit alpha: NZD86_03690; (2R)-sulfolactate sulfo-lyase subunit beta: NZD86_03695.
(S)-4-Hydroxymandelonitrile <=> Dhurrin. Dhurrin + H2O <=> (S)-4-Hydroxymandelonitrile + beta-D-Glucose (R10035, EC 3.2.1.21). Catalysed by beta-glucosidase: NZD86_13165; beta-glucosidase: NZD86_03595.
Reduced FMN <=> FMN. Reduced FMN + NADP+ <=> FMN + NADPH + H+ (R05706, EC 1.5.1.38). Catalysed by FMN reductase: NZD86_07525.
Reduced FMN <=> Dimethylbenzimidazole. Reduced FMN + Oxygen <=> Dimethylbenzimidazole + D-Erythrose 4-phosphate + H2O (R09083, EC 1.13.11.79). Catalysed by 5,6-dimethylbenzimidazole synthase: bluB (NZD86_09630).
Reduced FMN <=> Prenylated FMNH2. Dimethylallyl phosphate + Reduced FMN <=> Prenylated FMNH2 + Orthophosphate (R11225, EC 2.5.1.129). Catalysed by flavin prenyltransferase: NZD86_00420, NZD86_05805, NZD86_15415.
Formaldehyde <=> Formate. Formaldehyde + NAD+ + H2O <=> Formate + NADH + H+ (R00604, EC 1.2.1.46). Catalysed by glutathione-independent formaldehyde dehydrogenase: fdhA (NZD86_15660).
S-(Hydroxymethyl)glutathione <=> S-Formylglutathione. S-(Hydroxymethyl)glutathione + NAD+ <=> S-Formylglutathione + NADH + H+ (R06983, EC 1.1.1.284). Catalysed by S-(hydroxymethyl)glutathione dehydrogenase / alcohol dehydrogenase: NZD86_15060, NZD86_23465.
5-Oxoproline <=> L-Glutamate. ATP + 5-Oxoproline + 2 H2O <=> ADP + Orthophosphate + L-Glutamate (R00251, EC 3.5.2.9). Catalysed by 5-oxoprolinase (ATP-hydrolysing) subunit A: NZD86_09925.
Propanoate <=> Propanoyl-CoA. ATP + Propanoate + CoA <=> AMP + Diphosphate + Propanoyl-CoA (R00925, EC 6.2.1.1). Catalysed by acetyl-CoA synthetase: NZD86_06200, acs.
D-Tagatose 6-phosphate <=> D-Tagatose 1,6-bisphosphate. D-Tagatose 6-phosphate + ATP <=> D-Tagatose 1,6-bisphosphate + ADP (R03236, EC 2.7.1.11). Catalysed by 6-phosphofructokinase 1: pfkA.
D-Tagatose 1,6-bisphosphate <=> D-Glyceraldehyde 3-phosphate. D-Tagatose 1,6-bisphosphate <=> Glycerone phosphate + D-Glyceraldehyde 3-phosphate (R01069, EC 4.1.2.40). Catalysed by tagatose 1,6-diphosphate aldolase GatY/KbaY: NZD86_05655, NZD86_12795.
D-Tagatose 6-phosphate <=> D-Tagatose 1,6-bisphosphate. CTP + D-Tagatose 6-phosphate <=> CDP + D-Tagatose 1,6-bisphosphate (R03237, EC 2.7.1.11). Catalysed by 6-phosphofructokinase 1: pfkA.
D-Tagatose 6-phosphate <=> D-Tagatose 1,6-bisphosphate. UTP + D-Tagatose 6-phosphate <=> UDP + D-Tagatose 1,6-bisphosphate (R03238, EC 2.7.1.11). Catalysed by 6-phosphofructokinase 1: pfkA.
D-Tagatose 6-phosphate <=> D-Tagatose 1,6-bisphosphate. ITP + D-Tagatose 6-phosphate <=> IDP + D-Tagatose 1,6-bisphosphate (R03239, EC 2.7.1.11). Catalysed by 6-phosphofructokinase 1: pfkA.
myo-Inositol 4-phosphate <=> myo-Inositol. myo-Inositol 4-phosphate + H2O <=> myo-Inositol + Orthophosphate (R01186, EC 3.1.3.25). Catalysed by myo-inositol-1(or 4)-monophosphatase: NZD86_17825.
Glycerone <=> Glycerone phosphate. Phosphoenolpyruvate + Glycerone <=> Pyruvate + Glycerone phosphate (R01012, EC 2.7.1.121). Catalysed by phosphoenolpyruvate---glycerone phosphotransferase subunit DhaK: NZD86_10465, NZD86_16060.
4-Aminobutyraldehyde <=> 4-Aminobutanoate. 4-Aminobutyraldehyde + NADP+ + H2O <=> 4-Aminobutanoate + NADPH + H+ (R01986, EC 1.2.1.3). Catalysed by aldehyde dehydrogenase (NAD+): NZD86_05825, NZD86_06205.
4-Aminobutyraldehyde <=> 4-Aminobutanoate. 4-Aminobutyraldehyde + NAD+ + H2O <=> 4-Aminobutanoate + NADH + H+ (R02549, EC 1.2.1.3). Catalysed by aldehyde dehydrogenase (NAD+): NZD86_05825, NZD86_06205.
5-Hydroxy-N-formylkynurenine <=> 5-Hydroxykynurenine. 5-Hydroxy-N-formylkynurenine + H2O <=> 5-Hydroxykynurenine + Formate (R04911, EC 3.5.1.9). Catalysed by arylformamidase: NZD86_04170.
3,4-Dihydroxymandelaldehyde <=> 3,4-Dihydroxyphenylethyleneglycol. 3,4-Dihydroxyphenylethyleneglycol + NAD+ <=> 3,4-Dihydroxymandelaldehyde + NADH + H+ (R04880, EC 1.1.1.1). Catalysed by alcohol dehydrogenase: NZD86_00780, NZD86_19015; S-(hydroxymethyl)glutathione dehydrogenase / alcohol dehydrogenase: NZD86_15060, NZD86_23465.
Creatinine <=> Creatine. Creatinine + H2O <=> Creatine (R01884, EC 3.5.2.10). Catalysed by creatinine amidohydrolase: NZD86_19360.
N-Methylhydantoin <=> N-Carbamoylsarcosine. ATP + N-Methylhydantoin + 2 H2O <=> ADP + Orthophosphate + N-Carbamoylsarcosine (R03187, EC 3.5.2.14). Catalysed by N-methylhydantoinase A: NZD86_00760.
L-Glutamate 5-semialdehyde <=> L-Glutamate. L-Glutamate 5-semialdehyde + NAD+ + H2O <=> L-Glutamate + NADH + H+ (R00245, EC 1.2.1.88). Catalysed by 1-pyrroline-5-carboxylate dehydrogenase: pruA.
Parapyruvate <=> Pyruvate. Parapyruvate <=> 2 Pyruvate (R00008, EC 4.1.3.17). Catalysed by 4-hydroxy-4-methyl-2-oxoglutarate aldolase: NZD86_03645, NZD86_15550, NZD86_15625, NZD86_19185.
Raffinose <=> Sucrose. Raffinose + H2O <=> D-Galactose + Sucrose (R01103, EC 3.2.1.22). Catalysed by alpha-galactosidase: NZD86_18860, NZD86_23160.
Melibiose <=> D-Glucose. Melibiose + H2O <=> D-Galactose + D-Glucose (R01101, EC 3.2.1.22). Catalysed by alpha-galactosidase: NZD86_18860, NZD86_23160.
D-Gal alpha 1->6D-Gal alpha 1->6D-Glucose <=> D-Galactose. D-Gal alpha 1->6D-Gal alpha 1->6D-Glucose + H2O <=> D-Galactose + Melibiose (R05549, EC 3.2.1.22). Catalysed by alpha-galactosidase: NZD86_18860, NZD86_23160.
Raffinose <=> Stachyose. Stachyose + H2O <=> Raffinose + D-Galactose (R03634, EC 3.2.1.22). Catalysed by alpha-galactosidase: NZD86_18860, NZD86_23160.
sn-Glycerol 3-phosphate <=> Glycerone phosphate. sn-Glycerol 3-phosphate + NAD+ <=> Glycerone phosphate + NADH + H+ (R00842, EC 1.1.1.94). Catalysed by glycerol-3-phosphate dehydrogenase (NAD(P)+): NZD86_12250.
sn-Glycerol 3-phosphate <=> Glycerone phosphate. sn-Glycerol 3-phosphate + NADP+ <=> Glycerone phosphate + NADPH + H+ (R00844, EC 1.1.1.94). Catalysed by glycerol-3-phosphate dehydrogenase (NAD(P)+): NZD86_12250.
sn-Glycerol 3-phosphate <=> Glycerol. ATP + Glycerol <=> ADP + sn-Glycerol 3-phosphate (R00847, EC 2.7.1.30). Catalysed by glycerol kinase: glpK (NZD86_04255).
sn-Glycerol 3-phosphate <=> Glycerone phosphate. sn-Glycerol 3-phosphate + FAD <=> Glycerone phosphate + FADH2 (R00848, EC 1.1.5.3). Catalysed by glycerol-3-phosphate dehydrogenase: NZD86_04260.
sn-Glycerol 3-phosphate <=> 1-Acyl-sn-glycerol 3-phosphate. Acyl phosphate + sn-Glycerol 3-phosphate <=> 1-Acyl-sn-glycerol 3-phosphate + Orthophosphate (R12241, EC 2.3.1.275). Catalysed by acyl phosphate:glycerol-3-phosphate acyltransferase: plsY (NZD86_12245).
1,2-Diacyl-sn-glycerol <=> Phosphatidate. ATP + 1,2-Diacyl-sn-glycerol <=> ADP + Phosphatidate (R02240, EC 2.7.1.107). Catalysed by diacylglycerol kinase (ATP): NZD86_06965.
1,2-Diacyl-sn-glycerol <=> 3-D-Glucosyl-1,2-diacylglycerol. UDP-glucose + 1,2-Diacyl-sn-glycerol <=> UDP + 3-D-Glucosyl-1,2-diacylglycerol (R02689, EC 2.4.1.315). Catalysed by processive 1,2-diacylglycerol beta-glucosyltransferase: NZD86_10125.
3-D-Glucosyl-1,2-diacylglycerol <=> Diglucosyldiacylglycerol. 3-D-Glucosyl-1,2-diacylglycerol + UDP-glucose <=> Diglucosyldiacylglycerol + UDP (R04377, EC 2.4.1.315). Catalysed by processive 1,2-diacylglycerol beta-glucosyltransferase: NZD86_10125.
N-Acetyl-D-glucosamine 6-phosphate <=> D-Glucosamine 6-phosphate. N-Acetyl-D-glucosamine 6-phosphate + H2O <=> D-Glucosamine 6-phosphate + Acetate (R02059, EC 3.5.1.25). Catalysed by N-acetylglucosamine-6-phosphate deacetylase: nagA (NZD86_17440), nagA (NZD86_17675).
N-Acetyl-D-glucosamine 6-phosphate <=> N-Acetyl-D-mannosamine 6-phosphate (R02087, EC 5.1.3.9). Catalysed by N-acylglucosamine-6-phosphate 2-epimerase: NZD86_14930.
